Lactobacillus rhamnosus strain Lrh28 (Tjmoutinho/Lactobacillus): Reactions with no subsystem (part 2 of 2)
Organism: Lacticaseibacillus rhamnosus
300 reactions and 226 genes.

- 24 ATP + 24 D-Alanine + Myristoyllipoteichoic acid (n=24), linked, unsubstituted -> 24 PPi + 24 AMP + 50 H+ + Myristoyllipoteichoic acid (n=24), linked, D-alanine substituted in the cytosol. myristoyl-lipoteichoic acid synthesis (n=24), unlinked, D-alanine substituted, encoded by 47715_._158_._peg_._32.
- ATP + 1,2-Diacyl-sn-glycerol ditetradec-7-enoyl <-> ADP + 1,2-ditetradec-7-enoyl-sn-glycerol 3-phosphate in the cytosol. diacylglycerol kinase (n-C14:1) (EC 2.7.1.107), encoded by 47715_._158_._peg_._691.
- CTP + 1,2-ditetradec-7-enoyl-sn-glycerol 3-phosphate <-> PPi + H+ + CDP-1,2-ditetradec-7-enoylglycerol in the cytosol. CDP-diacylglycerol synthetase (n-C14:1) (EC 2.7.7.41), encoded by 47715_._158_._peg_._2289.
- H2S2O3 + O-Acetyl-L-serine + trdrd -> Acetate + H+ + Sulfite + L-Cysteine + trdox in the cytosol. O3-acetyl-L-serine:thiosulfate 2-amino-2-carboxyethyltransferase (reducing, L-cysteine-forming) (EC 2.5.1.47, 2.5.1.49), encoded by 47715_._158_._peg_._1874.
- Citrate <-> Acetate + Oxaloacetate in the cytosol. citrate oxaloacetate-lyase (forming acetate from the pro-S carboxymethyl group of citrate) (EC 4.1.3.6), encoded by 47715_._158_._peg_._1486 or 47715_._158_._peg_._1487 or 47715_._158_._peg_._1485.
- NADH + H+ + Menaquinone 8 -> NAD + Menaquinol 8 in the cytosol. NADH dehydrogenase (menaquinone-8 & 0 protons) (EC 1.6.5.3), encoded by 47715_._158_._peg_._879.
- NADH + H+ + 2-Demethylmenaquinone 8 -> NAD + 2-Demethylmenaquinol 8 in the cytosol. quinone reductase (EC 1.6.5.2, 1.6.5.3), encoded by 47715_._158_._peg_._879.
- NAD + (R)-Mandelate <-> NADH + H+ + Benzoylformate in the cytosol. rxn02687 (EC 1.1.1.379, 1.2.1.-), encoded by 47715_._158_._peg_._1296.
- Malonyl-acyl-carrierprotein- + 4-methyl-pentanoyl-ACP -> CO2 + ACP + 6-methyl-3-oxo-heptanoyl-ACP in the cytosol. 4-methyl-pentanoyl-ACP:malonyl-[acyl-carrier-protein] C-acyltransferase (decarboxylating) (EC 2.3.1.0), encoded by 47715_._158_._peg_._1090 and 47715_._158_._peg_._1095.
- ATP + Volemulose <-> ADP + Sedoheptulose 1-phosphate in the cytosol. ATP:sedoheptulose 1-phosphotransferase (EC 2.7.1.3), encoded by 47715_._158_._peg_._1427.
- NADH + 2 H+ + Riboflavin <-> NAD + Reduced riboflavin in the cytosol. reduced-riboflavin:NAD+ oxidoreductase (EC 1.5.1.30, 1.5.1.41), encoded by 47715_._158_._peg_._1649.
- H+ + ALCTT -> CO2 + ACTN in the cytosol. 2-Acetolactate carboxy-lyase (EC 4.1.1.5), encoded by 47715_._158_._peg_._1508.
- NAD + TTP <-> NADP + H+ + dTDP in the cytosol. NAD kinase (dTTP) (EC 2.7.1.23), encoded by 47715_._158_._peg_._2210.
- H2O + gly-pro-L -> Glycine + L-Proline in the cytosol. methionyl aminopeptidase, encoded by 47715_._158_._peg_._2431 or (47715_._158_._peg_._1653 or 47715_._158_._peg_._248).
- ATP + CoA + fa4 -> PPi + AMP + fa4coa in the cytosol. FACOAL150(anteiso) (EC 6.2.1.3), encoded by 47715_._158_._peg_._2237.
- L-Lactate + Ubiquinone-8 -> Pyruvate + Ubiquinol-8 in the cytosol. lactate oxidation (EC 1.1.2.3), encoded by 47715_._158_._peg_._1722 or 47715_._158_._peg_._202 or 47715_._158_._peg_._2063 or 47715_._158_._peg_._835.
- TPP + ALCTT <-> Pyruvate + 2-Hydroxyethyl-ThPP in the cytosol. 2-Acetolactate pyruvate-lyase (carboxylating) (EC 2.2.1.6), encoded by 47715_._158_._peg_._1506 or 47715_._158_._peg_._1507.
- Malonyl-acyl-carrierprotein- + 6-methyl-heptanoyl-ACP -> CO2 + ACP + 8-methyl-3-oxo-nonanoyl-ACP in the cytosol. 6-methyl-heptanoyl-ACP:malonyl-[acyl-carrier-protein] C-acyltransferase (decarboxylating) (EC 2.3.1.0), encoded by 47715_._158_._peg_._1090 and 47715_._158_._peg_._1095.
- Citramalyl-CoA <-> H2O + Itaconyl-CoA in the cytosol. Citramalyl-CoA hydro-lyase (EC 4.2.1.56), encoded by 47715_._158_._peg_._2172.
- ATP + 1,2-Diisopentadecanoyl-sn-glycerol <-> ADP + 1,2-diisopentadecanoyl-sn-glycerol 3-phosphate in the cytosol. isopentadecanoyl-Diacylglycerol kinase (EC 2.7.1.107), encoded by 47715_._158_._peg_._691.
- CTP + 1,2-diisopentadecanoyl-sn-glycerol 3-phosphate <-> PPi + H+ + CDP-1,2-diisopentadecanoylglycerol in the cytosol. isopentadecanoyl-phosphatidate cytidylyltransferase (EC 2.7.7.41), encoded by 47715_._158_._peg_._2289.
- H2O + H+ + Biuret <-> CO2 + NH3 + Urea in the cytosol. Biuret amidohydrolase (EC 3.5.1.84), encoded by 47715_._158_._peg_._2070.
- D-Ribose <-> D-Ribulose in the cytosol. D-ribose aldose-ketose-isomerase (EC 5.3.1.20), encoded by 47715_._158_._peg_._1315.
- ATP + 1,2-Diacyl-sn-glycerol dioctadec-11-enoyl <-> ADP + 1,2-dioctadec-11-enoyl-sn-glycerol 3-phosphate in the cytosol. diacylglycerol kinase (n-C18:1) (EC 2.7.1.107), encoded by 47715_._158_._peg_._691.
- CTP + 1,2-dioctadec-11-enoyl-sn-glycerol 3-phosphate <-> PPi + H+ + CDP-1,2-dioctadec-11-enoylglycerol in the cytosol. CDP-diacylglycerol synthetase (n-C18:1) (EC 2.7.7.41), encoded by 47715_._158_._peg_._2289.
- ATP + 1,2-Diacyl-sn-glycerol dihexadecanoyl <-> ADP + 1,2-dihexadecanoyl-sn-glycerol 3-phosphate in the cytosol. diacylglycerol kinase (n-C16:0) (EC 2.7.1.107), encoded by 47715_._158_._peg_._691.
- CTP + 1,2-dihexadecanoyl-sn-glycerol 3-phosphate <-> PPi + H+ + CDP-1,2-dihexadecanoylglycerol in the cytosol. CDP-diacylglycerol synthetase (n-C16:0) (EC 2.7.7.41), encoded by 47715_._158_._peg_._2289.
- 24 ATP + 24 D-Alanine + Isopentadecanoyllipoteichoic acid (n=24), linked, unsubstituted -> 24 PPi + 24 AMP + 48 H+ + Isopentadecanoyllipoteichoic acid (n=24), linked, D-alanine substituted in the cytosol. isopentadecanoyl-lipoteichoic acid synthesis (n=24), unlinked, D-alanine substituted, encoded by 47715_._158_._peg_._32.
- ATP + NH3 + Undecaprenyl-diphospho-N-acetylmuramoyl-(N-acetylglucosamine)-L-alanyl-D-glutamyl-L-lysyl-D-alanyl-D-alanine -> ADP + Phosphate + H+ + Undecaprenyl-diphospho-N-acetylmuramoyl-(N-acetylglucosamine)-L-alanyl-D-glutaminyl-L-lysyl-D-alanyl-D-alanine in the cytosol. Undecaprenyl-diphospho-N-acetylmuramoyl-(N-acetylglucosamine)- (EC 6.3.1.2), encoded by 47715_._158_._peg_._1663.
- H+ + dATP + GMP <-> GDP + dADP in the cytosol. guanylate kinase (GMP:dATP), encoded by 47715_._158_._peg_._1640.
- NAD + 5beta-Cholestane-3alpha,7alpha,26-triol <-> NADH + H+ + 3alpha,7alpha-Dihydroxy-5beta-cholestan-26-al in the cytosol. rxn03282 (EC 1.1.1.1), encoded by 47715_._158_._peg_._2145 or 47715_._158_._peg_._55.
- H2O + Brachiose -> 2 D-Glucose in the cytosol. Isomaltose 6-alpha-D-glucanohydrolase (EC 3.2.1.10), encoded by 47715_._158_._peg_._2142 or 47715_._158_._peg_._326.
- -> RNA transcription in the cytosol. RNA transcription, encoded by 47715_._158_._peg_._1179 and 47715_._158_._peg_._1180 and 47715_._158_._peg_._1617 and 47715_._158_._peg_._2294 and 47715_._158_._peg_._2465 and 47715_._158_._peg_._2680 and 47715_._158_._peg_._2788 and 47715_._158_._peg_._2789 and 47715_._158_._peg_._702.
- H2O + N-Methylhexanamide <-> Methanamine + Hexanoate in the cytosol. N-Methylhexanamide amidohydrolase (EC 3.5.1.39), encoded by 47715_._158_._peg_._2187.
- ATP + Protein tyrosine <-> ADP + Protein tyrosine phosphate in the cytosol. ATP:[protein]-L-tyrosine O-phosphotransferase (receptor-type) (EC 2.7.10.1, 2.7.10.2, 2.7.12.1), encoded by 47715_._158_._peg_._2915.
- alpha-D-Hexose 1-phosphate <-> alpha-D-Hexose 6-phosphate in the cytosol. alpha-D-Hexose 1-phosphate 1,6-phosphomutase (EC 5.4.2.2), encoded by 47715_._158_._peg_._464.
- 24 ATP + 24 D-Alanine + Isotetradecanoyllipoteichoic acid (n=24), linked, unsubstituted -> 24 PPi + 24 AMP + 48 H+ + Isotetradecanoyllipoteichoic acid (n=24), linked, D-alanine substituted in the cytosol. isotetradecanoyl-lipoteichoic acid synthesis (n=24), unlinked, D-alanine substituted, encoded by 47715_._158_._peg_._32.
- H2O + Ala-Leu -> L-Alanine + L-Leucine in the cytosol. aminopeptidase (EC 3.4.13.18), encoded by 47715_._158_._peg_._2431 or (47715_._158_._peg_._1653 or 47715_._158_._peg_._248).
- NAD + Secondary alcohol <-> NADH + H+ + Ketone in the cytosol. Secondary_alcohol:NAD+ oxidoreductase (EC 1.1.1.1), encoded by 47715_._158_._peg_._2145 or 47715_._158_._peg_._55.
- 24 UDP-glucose + Myristoyllipoteichoic acid (n=24), linked, unsubstituted <-> 24 UDP + Myristoyllipoteichoic acid (n=24), linked, glucose substituted in the cytosol. myristoyl-lipoteichoic acid synthesis (n=24), linked, glucose substituted (EC 2.4.1.52), encoded by 47715_._158_._peg_._1846 or 47715_._158_._peg_._1847 or 47715_._158_._peg_._1848 or 47715_._158_._peg_._244 or 47715_._158_._peg_._245 or 47715_._158_._peg_._3035 or 47715_._158_._peg_._3036.
- ATP + CoA + fa12 -> PPi + AMP + fa12coa in the cytosol. FACOAL170(anteiso) (EC 6.2.1.3), encoded by 47715_._158_._peg_._2237.
- -> Protein biosynthesis in the cytosol. Protein biosynthesis, encoded by (47715_._158_._peg_._1499 or 47715_._158_._peg_._1791) and (47715_._158_._peg_._2202 or 47715_._158_._peg_._2251) and 47715_._158_._peg_._1288 and 47715_._158_._peg_._1514 and 47715_._158_._peg_._1546 and 47715_._158_._peg_._1594 and 47715_._158_._peg_._1605 and 47715_._158_._peg_._1609 and 47715_._158_._peg_._1629 and 47715_._158_._peg_._1636 and 47715_._158_._peg_._1654 and 47715_._158_._peg_._1656 and 47715_._158_._peg_._1730 and 47715_._158_._peg_._1736 and 47715_._158_._peg_._1759 and 47715_._158_._peg_._1765 and 47715_._158_._peg_._1839 and 47715_._158_._peg_._1851 and 47715_._158_._peg_._2010 and 47715_._158_._peg_._2017 and 47715_._158_._peg_._2048 and 47715_._158_._peg_._2049 and 47715_._158_._peg_._2226 and 47715_._158_._peg_._2334 and 47715_._158_._peg_._2335 and 47715_._158_._peg_._2364 and 47715_._158_._peg_._2365 and 47715_._158_._peg_._2393 and 47715_._158_._peg_._2449 and 47715_._158_._peg_._2450 and 47715_._158_._peg_._2464 and 47715_._158_._peg_._2466 and 47715_._158_._peg_._2467 and 47715_._158_._peg_._2468 and 47715_._158_._peg_._2472 and 47715_._158_._peg_._2473 and 47715_._158_._peg_._2474 and 47715_._158_._peg_._2475 and 47715_._158_._peg_._2476 and 47715_._158_._peg_._2477 and 47715_._158_._peg_._2478 and 47715_._158_._peg_._2479 and 47715_._158_._peg_._2480 and 47715_._158_._peg_._2481 and 47715_._158_._peg_._2482 and 47715_._158_._peg_._2483 and 47715_._158_._peg_._2484 and 47715_._158_._peg_._2485 and 47715_._158_._peg_._2486 and 47715_._158_._peg_._2487 and 47715_._158_._peg_._2488 and 47715_._158_._peg_._2489 and 47715_._158_._peg_._2490 and 47715_._158_._peg_._2491 and 47715_._158_._peg_._2649 and 47715_._158_._peg_._2682 and 47715_._158_._peg_._2695 and 47715_._158_._peg_._2697 and 47715_._158_._peg_._2793 and 47715_._158_._peg_._2794 and 47715_._158_._peg_._46 and 47715_._158_._peg_._535 and 47715_._158_._peg_._536 and 47715_._158_._peg_._537 and 47715_._158_._peg_._619 and 47715_._158_._peg_._655 and 47715_._158_._peg_._679 and 47715_._158_._peg_._680 and 47715_._158_._peg_._685 and 47715_._158_._peg_._699 and 47715_._158_._peg_._700 and 47715_._158_._peg_._724 and 47715_._158_._peg_._817 and 47715_._158_._peg_._841 and 47715_._158_._peg_._884.
- NAD + D-mannitol-1-phosphate <-> NADH + H+ + D-fructose-6-phosphate in the cytosol. D-Mannitol-1-phosphate:NAD+ 5-oxidoreductase (EC 1.1.1.17), encoded by 47715_._158_._peg_._2100 or 47715_._158_._peg_._2100.
- ITP + D-fructose-6-phosphate <-> H+ + IDP + D-fructose-1,6-bisphosphate in the cytosol. ITP:D-fructose-6-phosphate 1-phosphotransferase (EC 2.7.1.11), encoded by 47715_._158_._peg_._1975.
- UTP + D-fructose-6-phosphate <-> UDP + H+ + D-fructose-1,6-bisphosphate in the cytosol. UTP:D-fructose-6-phosphate 1-phosphotransferase (EC 2.7.1.11), encoded by 47715_._158_._peg_._1975.
- ADP + D-fructose-6-phosphate <-> AMP + 2 H+ + D-fructose-1,6-bisphosphate in the cytosol. ADP:D-fructose-6-phosphate 1-phosphotransferase (EC 2.7.1.146), encoded by 47715_._158_._peg_._279.
- CTP + D-fructose-6-phosphate <-> H+ + CDP + D-fructose-1,6-bisphosphate in the cytosol. CTP:D-fructose-6-phosphate 1-phosphotransferase (EC 2.7.1.11), encoded by 47715_._158_._peg_._1975.
- D-mannose-6-phosphate <-> D-fructose-6-phosphate in the cytosol. D-mannose-6-phosphate aldose-ketose-isomerase (EC 5.3.1.8), encoded by 47715_._158_._peg_._227.
- D-glucose-6-phosphate <-> D-fructose-6-phosphate in the cytosol. D-glucose-6-phosphate aldose-ketose-isomerase (EC 5.3.1.9), encoded by 47715_._158_._peg_._1343.
- Malonyl-acyl-carrierprotein- + 12-methyl-tridecanoyl-ACP -> CO2 + ACP + 14-methyl-3-oxo-pentadecanoyl-ACP in the cytosol. 12-methyl-tridecanoyl-ACP:malonyl-[acyl-carrier-protein] C-acyltransferase (decarboxylating) (EC 2.3.1.0), encoded by 47715_._158_._peg_._1090 and 47715_._158_._peg_._1095.
- ATP + 1,2-Diisohexadecanoyl-sn-glycerol <-> ADP + 1,2-diisohexadecanoyl-sn-glycerol 3-phosphate in the cytosol. isohexadecanoyl-Diacylglycerol kinase (EC 2.7.1.107), encoded by 47715_._158_._peg_._691.
- CTP + 1,2-diisohexadecanoyl-sn-glycerol 3-phosphate <-> PPi + H+ + CDP-1,2-diisohexadecanoylglycerol in the cytosol. isohexadecanoyl-phosphatidate cytidylyltransferase (EC 2.7.7.41), encoded by 47715_._158_._peg_._2289.
- 24 ATP + 24 D-Alanine + Palmitoyllipoteichoic acid (n=24), linked, unsubstituted -> 24 PPi + 24 AMP + 48 H+ + Palmitoyllipoteichoic acid (n=24), linked, D-alanine substituted in the cytosol. palmitoyl-lipoteichoic acid synthesis (n=24), unlinked, D-alanine substituted, encoded by 47715_._158_._peg_._32.
- 24 ATP + 24 D-Alanine + Isohexadecanoyllipoteichoic acid (n=24), linked, unsubstituted -> 24 PPi + 24 AMP + 48 H+ + Isohexadecanoyllipoteichoic acid (n=24), linked, D-alanine substituted in the cytosol. isohexadecanoyl-lipoteichoic acid synthesis (n=24), unlinked, D-alanine substituted, encoded by 47715_._158_._peg_._32.
- H2O + H+ + Sepiapterin <-> NH3 + Xanthopterin-B2 in the cytosol. Sepiapterin aminohydrolase (EC 3.5.4.24), encoded by 47715_._158_._peg_._1943.
- ATP + CoA + hexadecenoate -> PPi + AMP + Hexadecenoyl-CoA in the cytosol. fatty-acid--CoA ligase (hexadecenoate), peroxisomal, encoded by 47715_._158_._peg_._2237.
- 5 H2O + Dextrin -> 6 D-Glucose in the cytosol. Maltodextrin glucosidase (dextrin), encoded by 47715_._158_._peg_._2142 or 47715_._158_._peg_._326.
- 24 UDP-glucose + Anteisopentadecanoyllipoteichoic acid (n=24), linked, unsubstituted <-> 24 UDP + Anteisopentadecanoyllipoteichoic acid (n=24), linked, glucose substituted in the cytosol. anteisopentadecanoyl-lipoteichoic acid synthesis (n=24), linked, glucose substituted (EC 2.4.1.52), encoded by 47715_._158_._peg_._1846 or 47715_._158_._peg_._1847 or 47715_._158_._peg_._1848 or 47715_._158_._peg_._244 or 47715_._158_._peg_._245 or 47715_._158_._peg_._3035 or 47715_._158_._peg_._3036.
- UDP-glucosamine <-> UDP-galactosamine in the cytosol. UDPglucosamine 4-epimerase (EC 5.1.3.16), encoded by 47715_._158_._peg_._1559 or 47715_._158_._peg_._160.
- H2O + Arbutin-6P <-> D-glucose-6-phosphate + Quinol in the cytosol. Arbutin 6-phosphate glucohydrolase (EC 3.2.1.86), encoded by 47715_._158_._peg_._1029 or 47715_._158_._peg_._1246 or 47715_._158_._peg_._1318 or 47715_._158_._peg_._1920 or 47715_._158_._peg_._2164.
- H2O + Salicin-6P -> D-glucose-6-phosphate + Saligenin in the cytosol. 6-phospho-beta-glucosidase, encoded by 47715_._158_._peg_._1029 or 47715_._158_._peg_._1246 or 47715_._158_._peg_._1318 or 47715_._158_._peg_._1920 or 47715_._158_._peg_._2164.
- ATP + Phycite <-> ADP + D-Erythritol 4-phosphate in the cytosol. ATP:erythritol 4-phosphotransferase (EC 2.7.1.27), encoded by 47715_._158_._peg_._169 or 47715_._158_._peg_._2956 or 47715_._158_._peg_._3012.
- hexadecanoyl-acp + Malonyl-acyl-carrierprotein- -> CO2 + ACP + 3-Oxooctodecanoyl-ACP in the cytosol. 3-Oxooctodecanoyl-ACP:malonyl-[acyl-carrier-protein] C-acyltransferase (decarboxylating) (EC 2.3.1.0), encoded by 47715_._158_._peg_._1090 and 47715_._158_._peg_._1095.
- H2O + 5-Hydroxyisourate -> CO2 + H+ + (R)-Allantoin in the cytosol. rxn04132, no gene assigned.
- L-Lactate + Menaquinone 8 -> Pyruvate + Menaquinol 8 in the cytosol. L-Lactate dehydrogenase (menaquinone) (EC 1.1.2.3), encoded by 47715_._158_._peg_._1722 or 47715_._158_._peg_._202 or 47715_._158_._peg_._2063 or 47715_._158_._peg_._835.
- ATP + Viomycin <-> ADP + H+ + O-Phosphoviomycin in the cytosol. ATP:viomycin O-phosphotransferase (EC 2.7.1.103), encoded by 47715_._158_._peg_._691.
- ATP + 1,2-Dianteisopentadecanoyl-sn-glycerol <-> ADP + 1,2-dianteisopentadecanoyl-sn-glycerol 3-phosphate in the cytosol. anteisopentadecanoyl-Diacylglycerol kinase (EC 2.7.1.107), encoded by 47715_._158_._peg_._691.
- CTP + 1,2-dianteisopentadecanoyl-sn-glycerol 3-phosphate <-> PPi + H+ + CDP-1,2-dianteisopentadecanoylglycerol in the cytosol. anteisopentadecanoyl-phosphatidate cytidylyltransferase (EC 2.7.7.41), encoded by 47715_._158_._peg_._2289.
- 24 ATP + 24 D-Alanine + Anteisopentadecanoyllipoteichoic acid (n=24), linked, unsubstituted -> 24 PPi + 24 AMP + 47 H+ + Anteisopentadecanoyllipoteichoic acid (n=24), linked, D-alanine substituted in the cytosol. anteisopentadecanoyl-lipoteichoic acid synthesis (n=24), unlinked, D-alanine substituted, encoded by 47715_._158_._peg_._32.
- ATP + Protein histidine <-> ADP + H+ + Protein N-pros-phosphohistidine in the cytosol. ATP:protein-L-histidine N(pi)-phosphotransferase (EC 2.7.13.1), encoded by 47715_._158_._peg_._1037 or 47715_._158_._peg_._909.
- ATP + CoA + fa1 -> PPi + AMP + fa1coa in the cytosol. FACOAL140(ISO) (EC 6.2.1.3), encoded by 47715_._158_._peg_._2237.
- 24 UDP-glucose + Isotetradecanoyllipoteichoic acid (n=24), linked, unsubstituted <-> 24 UDP + Isotetradecanoyllipoteichoic acid (n=24), linked, glucose substituted in the cytosol. isotetradecanoyl-lipoteichoic acid synthesis (n=24), linked, glucose substituted (EC 2.4.1.52), encoded by 47715_._158_._peg_._1846 or 47715_._158_._peg_._1847 or 47715_._158_._peg_._1848 or 47715_._158_._peg_._244 or 47715_._158_._peg_._245 or 47715_._158_._peg_._3035 or 47715_._158_._peg_._3036.
- CMP-N-acetylneuraminate + GM2 <-> CMP + H+ + GD2 in the cytosol. rxn06750 (EC 2.4.99.8), encoded by 47715_._158_._peg_._1646.
- Isopentenyldiphosphate + pendp -> PPi + H+ + all-trans-Hexaprenyl diphosphate in the cytosol. PPTT (EC 2.5.1.-, 2.5.1.33), encoded by (47715_._158_._peg_._1038 or 47715_._158_._peg_._1780) or 47715_._158_._peg_._1781.
- Isopentenyldiphosphate + all-trans-Hexaprenyl diphosphate -> PPi + H+ + all-trans-Heptaprenyl diphosphate in the cytosol. trans-hexaprenyltranstransferase (EC 2.5.1.-, 2.5.1.30), encoded by (47715_._158_._peg_._1038 or 47715_._158_._peg_._1780) and 47715_._158_._peg_._1781.
- Isopentenyldiphosphate + all-trans-Heptaprenyl diphosphate -> PPi + H+ + Farnesylfarnesylgeraniol in the cytosol. rxn12008 (EC 2.5.1.-), no gene assigned.
- Protein serine <-> [Protein]-D-serine in the cytosol. [Protein]-L-serine epimerase (EC 5.1.1.16), encoded by 47715_._158_._peg_._30.
- ATP + CoA + fa11 -> PPi + AMP + fa11coa in the cytosol. FACOAL170(ISO) (EC 6.2.1.3), encoded by 47715_._158_._peg_._2237.
- CMP-N-acetylneuraminate + alpha-N-Acetylneuraminyl-2,3-beta-D-galactosyl-R <-> CMP + H+ + alpha-N-Acetylneuraminyl-2,8-alpha-N-acetylneuraminyl-2,3-beta-D- galactosyl-R in the cytosol. CMP-N-acetylneuraminate:alpha-N-acetylneuraminyl-2,3-beta-D-galactoside alpha-2,8-N-acetylneuraminyltransferase (EC 2.4.99.8), encoded by 47715_._158_._peg_._1646.
- H2O + S-Methyl-3-phospho-1-thio-D-glycerate <-> Phosphate + H+ + S-Methyl-1-thio-D-glycerate in the cytosol. S-Methyl-3-phospho-1-thio-D-glycerate phosphohydrolase (EC 3.1.3.14), encoded by 47715_._158_._peg_._74.
- 24 UDP-glucose + Isohexadecanoyllipoteichoic acid (n=24), linked, unsubstituted <-> 24 UDP + Isohexadecanoyllipoteichoic acid (n=24), linked, glucose substituted in the cytosol. isohexadecanoyl-lipoteichoic acid synthesis (n=24), linked, glucose substituted (EC 2.4.1.52), encoded by 47715_._158_._peg_._1846 or 47715_._158_._peg_._1847 or 47715_._158_._peg_._1848 or 47715_._158_._peg_._244 or 47715_._158_._peg_._245 or 47715_._158_._peg_._3035 or 47715_._158_._peg_._3036.
- 3-Lysolecithin <-> 2-Lysolecithin in the cytosol. Lysolecithin 2,3-acylmutase (EC 5.4.1.1), encoded by 47715_._158_._peg_._433 or 47715_._158_._peg_._499.
- ATP + CoA + fa3 -> PPi + AMP + fa3coa in the cytosol. FACOAL150(ISO) (EC 6.2.1.3), encoded by 47715_._158_._peg_._2237.
- NADP + CoA + GSH <-> NADPH + CoA-glutathione in the cytosol. CoA,glutathione:NADP+ oxidoreductase (disulfide-forming) (EC 1.8.1.10), encoded by 47715_._158_._peg_._1233.
- NAD + Dihydrolipoamide <-> NADH + H+ + Lipoamide in the cytosol. Dihydrolipoamide:NAD+ oxidoreductase (EC 1.8.1.4), encoded by 47715_._158_._peg_._2064.
- 2-Oxoglutarate + H+ + Lipoamide <-> CO2 + S-Succinyldihydrolipoamide in the cytosol. 2-oxoglutarate:[dihydrolipoyllysine-residue succinyltransferase]-lipoyllysine 2-oxidoreductase (decarboxylating, acceptor-succinylating) (EC 1.2.4.2), encoded by 47715_._158_._peg_._1906.
- ATP + 1,2-Diacyl-sn-glycerol didodecanoyl <-> ADP + 1,2-didodecanoyl-sn-glycerol 3-phosphate in the cytosol. diacylglycerol kinase (n-C12:0) (EC 2.7.1.107), encoded by 47715_._158_._peg_._691.
- CTP + 1,2-didodecanoyl-sn-glycerol 3-phosphate <-> PPi + H+ + CDP-1,2-didodecanoylglycerol in the cytosol. CDP-diacylglycerol synthetase (n-C12:0) (EC 2.7.7.41), encoded by 47715_._158_._peg_._2289.
- H2O + cellobiose 6-phoshate -> D-Glucose + D-glucose-6-phosphate in the cytosol. 6-phospho-beta-D-glucosyl-(1->4)-D-glucose 6-phosphoglucohydrolase (EC 3.2.1.86), encoded by (47715_._158_._peg_._1029 or 47715_._158_._peg_._1246 or 47715_._158_._peg_._1318 or 47715_._158_._peg_._1920 or 47715_._158_._peg_._2164) or (47715_._158_._peg_._1029 or 47715_._158_._peg_._1246 or 47715_._158_._peg_._1318 or 47715_._158_._peg_._1920 or 47715_._158_._peg_._2164).
- ATP + NH3 + Undecaprenyl-diphospho-N-acetylmuramoyl--N-acetylglucosamine-L-ala-D-glu-meso-2-6-diaminopimeloyl-D-ala-D-ala -> ADP + Phosphate + H+ + Undecaprenyl-diphospho-N-acetylmuramoyl-(N-acetylglucosamine)-L-alanyl-D-glutaminyl-meso-2,6-diaminopimeloyl-D-alanyl-D-alanine in the cytosol. Undecaprenyl-diphospho-N-acetylmuramoyl-(N-acetylglucosamine)- (EC 6.3.1.2), encoded by 47715_._158_._peg_._1663.
- H2O + DKDI -> H+ + DKH in the cytosol. rxn03931 (EC 3.7.1.-), encoded by 47715_._158_._peg_._981.
- ATP + DKH <-> ADP + H+ + DKHP in the cytosol. ATP:5-dehydro-2-deoxy-D-gluconate 6-phosphotransferase, encoded by 47715_._158_._peg_._979 and 47715_._158_._peg_._980.
- AMP + Triphosphate <-> ADP + PPi in the cytosol. adenylate kinase (Inorganic triphosphate), encoded by 47715_._158_._peg_._2470.
- H2O + 5-Hydroxyisourate -> CO2 + H+ + Allantoin in the cytosol. rxn04133, no gene assigned.
- DOC <-> 20-Hydroxy-3-oxopregn-4-en-21-al in the cytosol. 11-Deoxycorticosterone ketol-isomerase (EC 5.3.1.21), encoded by 47715_._158_._peg_._2152.
- H2O + Acetamide -> NH3 + Acetate in the cytosol. Acetamide amidohydrolase (EC 3.5.1.4), encoded by 47715_._158_._peg_._2662.
- Malonyl-acyl-carrierprotein- + 8-methyl-nonanoyl-ACP -> CO2 + ACP + 10-methyl-3-oxo-undecanoyl-ACP in the cytosol. 8-methyl-nonanoyl-ACP:malonyl-[acyl-carrier-protein] C-acyltransferase (decarboxylating) (EC 2.3.1.0), encoded by 47715_._158_._peg_._1090 and 47715_._158_._peg_._1095.
- H2O2 + trdrd -> 2 H2O + trdox in the cytosol. hydrogen peroxide reductase (thioredoxin) (EC 1.11.1.-), encoded by Thioredoxin or Thioredoxin.
- H2O + Cystathionine -> NH3 + Pyruvate + Homocysteine in the cytosol. Cystathionine L-homocysteine-lyase (deaminating) (EC 4.4.1.8), encoded by 47715_._158_._peg_._2218.
- ATP + 1,2-Diisotetradecanoyl-sn-glycerol <-> ADP + 1,2-diisotetradecanoyl-sn-glycerol 3-phosphate in the cytosol. isotetradecanoyl-Diacylglycerol kinase (EC 2.7.1.107), encoded by 47715_._158_._peg_._691.
- CTP + 1,2-diisotetradecanoyl-sn-glycerol 3-phosphate <-> PPi + H+ + CDP-1,2-diisotetradecanoylglycerol in the cytosol. isotetradecanoyl-phosphatidate cytidylyltransferase (EC 2.7.7.41), encoded by 47715_._158_._peg_._2289.
- S-Alkyl-L-cysteine S-oxide <-> Dehydroalanine + Alkyl sulfenate in the cytosol. S-Alkyl-L-cysteine S-oxide alkyl-sulfenate-lyase (EC 4.4.1.4), encoded by 47715_._158_._peg_._2218.
- ATP + CoA + octadecenoate -> PPi + AMP + Octadecenoyl-CoA in the cytosol. fatty-acid--CoA ligase (octadecenoate), encoded by 47715_._158_._peg_._2237.
- ATP + 1,2-Diacyl-sn-glycerol ditetradecanoyl <-> ADP + 1,2-ditetradecanoyl-sn-glycerol 3-phosphate in the cytosol. diacylglycerol kinase (n-C14:0) (EC 2.7.1.107), encoded by 47715_._158_._peg_._691.
- CTP + 1,2-ditetradecanoyl-sn-glycerol 3-phosphate <-> PPi + H+ + CDP-1,2-ditetradecanoylglycerol in the cytosol. CDP-diacylglycerol synthetase (n-C14:0) (EC 2.7.7.41), encoded by 47715_._158_._peg_._2289.
- 2-Dehydropantoate <-> Formaldehyde + 3-Methyl-2-oxobutanoate in the cytosol. 2-dehydropantoate formaldehyde-lyase (3-methyl-2-oxobutanoate-forming) (EC 2.1.2.11, 4.1.2.12), encoded by 47715_._158_._peg_._600.
- NAD + Formaldehyde + Mycothiol <-> NADH + H+ + S-Formylmycothiol in the cytosol. formaldehyde:NAD+ oxidoreductase (mycothiol-formylating) (EC 1.2.1.-, 1.2.1.66), encoded by 47715_._158_._peg_._1296.
- Malonyl-acyl-carrierprotein- + 10-methyl-undecanoyl-ACP -> CO2 + ACP + 12-methyl-3-oxo-tridecanoyl-ACP in the cytosol. 10-methyl-undecanoyl-ACP:malonyl-[acyl-carrier-protein] C-acyltransferase (decarboxylating) (EC 2.3.1.0), encoded by 47715_._158_._peg_._1090 and 47715_._158_._peg_._1095.
- ATP + 1,2-Diacyl-sn-glycerol dihexadec-9-enoyl <-> ADP + 1,2-dihexadec-9-enoyl-sn-glycerol 3-phosphate in the cytosol. diacylglycerol kinase (n-C16:1) (EC 2.7.1.107), encoded by 47715_._158_._peg_._691.
- CTP + 1,2-dihexadec-9-enoyl-sn-glycerol 3-phosphate <-> PPi + H+ + CDP-1,2-dihexadec-9-enoylglycerol in the cytosol. CDP-diacylglycerol synthetase (n-C16:1) (EC 2.7.7.41), encoded by 47715_._158_._peg_._2289.
- H+ + ocdca + Glycerophosphoglycerol -> H2O + 2-Acyl-sn-glycero-3-phosphoglycerol octadecanoyl in the cytosol. Lysophospholipase L2 (2-acylglycerophosphoglycerol, n-C18:0) (EC 3.1.1.5), no gene assigned.
- H+ + ocdca + 2-Acyl-sn-glycero-3-phosphoglycerol octadecanoyl -> H2O + Phosphatidylglycerol dioctadecanoyl in the cytosol. Phospholipase A1 (phosphatidylglycerol, n-C18:0) (periplasm) (EC 3.1.1.32), no gene assigned.
- 2 Phosphatidylglycerol dioctadecanoyl -> Glycerol + Stearoylcardiolipin (B. subtilis) in the cytosol. stearoyl-cardiolipin synthase, no gene assigned.
- UDP-glucose + 1,2-Dianteisoheptadecanoyl-sn-glycerol -> UDP + Monoglucosyl-1,2 dianteisoheptadecanoylglycerol in the cytosol. anteisoheptadecanoyl-UDP-glucosyltransferase (monoglucosyl), no gene assigned.
- UDP-glucose + Monoglucosyl-1,2 dianteisoheptadecanoylglycerol -> UDP + Diglucosyl-1,2 dianteisoheptadecanoylglycerol in the cytosol. anteisoheptadecanoyl-UDP-glucosyltransferase (diglucosyl), no gene assigned.
- 24 CDPglycerol + Diglucosyl-1,2 dianteisoheptadecanoylglycerol -> 24 CMP + 24 H+ + Anteisoheptadecanoyllipoteichoic acid (n=24), linked, unsubstituted in the cytosol. anteisoheptadecanoyl-lipoteichoic acid synthesis (n=24), linked, unsubstituted (EC 2.7.8.12), no gene assigned.
- 24 UDP-glucose + Anteisoheptadecanoyllipoteichoic acid (n=24), linked, unsubstituted <-> 24 UDP + Anteisoheptadecanoyllipoteichoic acid (n=24), linked, glucose substituted in the cytosol. anteisoheptadecanoyl-lipoteichoic acid synthesis (n=24), linked, glucose substituted (EC 2.4.1.52), encoded by 47715_._158_._peg_._1846 or 47715_._158_._peg_._1847 or 47715_._158_._peg_._1848 or 47715_._158_._peg_._244 or 47715_._158_._peg_._245 or 47715_._158_._peg_._3035 or 47715_._158_._peg_._3036.
- 24 ATP + 24 D-Alanine + Anteisoheptadecanoyllipoteichoic acid (n=24), linked, unsubstituted -> 24 PPi + 24 AMP + 48 H+ + Anteisoheptadecanoyllipoteichoic acid (n=24), linked, D-alanine substituted in the cytosol. anteisoheptadecanoyl-lipoteichoic acid synthesis (n=24), unlinked, D-alanine substituted, encoded by 47715_._158_._peg_._32.
- 24 UDP-N-acetylglucosamine + Anteisoheptadecanoyllipoteichoic acid (n=24), linked, unsubstituted -> 24 UDP + Anteisoheptadecanoyllipoteichoic acid (n=24), linked, N-acetyl-D-glucosamine in the cytosol. anteisoheptadecanoyl-lipoteichoic acid synthesis (n=24), linked, N-acetylglucosamine substituted (EC 2.7.8.-), no gene assigned.
- UDP-glucose + 1,2-Diacyl-sn-glycerol dioctadecanoyl -> UDP + Monoglucosyl-1,2 distearoylglycerol in the cytosol. stearoyl-UDP-glucosyltransferase (monoglucosyl), no gene assigned.
- UDP-glucose + Monoglucosyl-1,2 distearoylglycerol -> UDP + Diglucosyl-1,2 distearoylglycerol in the cytosol. stearoyl-UDP-glucosyltransferase (diglucosyl), no gene assigned.
- 24 CDPglycerol + Diglucosyl-1,2 distearoylglycerol -> 24 CMP + 24 H+ + Stearoyllipoteichoic acid (n=24), linked, unsubstituted in the cytosol. stearoyl-lipoteichoic acid synthesis (n=24), linked, unsubstituted (EC 2.7.8.12), no gene assigned.
- 24 UDP-glucose + Stearoyllipoteichoic acid (n=24), linked, unsubstituted <-> 24 UDP + Stearoyllipoteichoic acid (n=24), linked, glucose substituted in the cytosol. stearoyl-lipoteichoic acid synthesis (n=24), linked, glucose substituted (EC 2.4.1.52), encoded by 47715_._158_._peg_._1846 or 47715_._158_._peg_._1847 or 47715_._158_._peg_._1848 or 47715_._158_._peg_._244 or 47715_._158_._peg_._245 or 47715_._158_._peg_._3035 or 47715_._158_._peg_._3036.
- 24 ATP + 24 D-Alanine + Stearoyllipoteichoic acid (n=24), linked, unsubstituted -> 24 PPi + 24 AMP + 48 H+ + Stearoyllipoteichoic acid (n=24), linked, D-alanine substituted in the cytosol. stearoyl-lipoteichoic acid synthesis (n=24), unlinked, D-alanine substituted, encoded by 47715_._158_._peg_._32.
- 24 UDP-N-acetylglucosamine + Stearoyllipoteichoic acid (n=24), linked, unsubstituted -> 24 UDP + Stearoyllipoteichoic acid (n=24), linked, N-acetyl-D-glucosamine in the cytosol. stearoyl-lipoteichoic acid synthesis (n=24), linked, N-acetylglucosamine substituted (EC 2.7.8.-), no gene assigned.
- H2O + Adenosine 3-5-bisphosphate -> Phosphate + AMP in the cytosol. Adenosine 3',5'-bisphosphate 3'-phosphohydrolase (EC 3.1.3.7), no gene assigned.
- H2O + 30 UDP-glucose + 30 UDP-N-acetyl-D-galactosamine -> 30 UDP + 30 H+ + 30 UMP + tcam in the cytosol. TECA4S, no gene assigned.
- UDP-glucose + 1,2-Diisoheptadecanoyl-sn-glycerol -> UDP + Monoglucosyl-1,2 diisoheptadecanoylglycerol in the cytosol. isoheptadecanoyl-UDP-glucosyltransferase (monoglucosyl), no gene assigned.
- UDP-glucose + Monoglucosyl-1,2 diisoheptadecanoylglycerol -> UDP + Diglucosyl-1,2 diisoheptadecanoylglycerol in the cytosol. isoheptadecanoyl-UDP-glucosyltransferase (diglucosyl), no gene assigned.
- 24 CDPglycerol + Diglucosyl-1,2 diisoheptadecanoylglycerol -> 24 CMP + 24 H+ + Isoheptadecanoyllipoteichoic acid (n=24), linked, unsubstituted in the cytosol. isoheptadecanoyl-lipoteichoic acid synthesis (n=24), linked, unsubstituted (EC 2.7.8.12), no gene assigned.
- 24 UDP-glucose + Isoheptadecanoyllipoteichoic acid (n=24), linked, unsubstituted <-> 24 UDP + Isoheptadecanoyllipoteichoic acid (n=24), linked, glucose substituted in the cytosol. isoheptadecanoyl-lipoteichoic acid synthesis (n=24), linked, glucose substituted (EC 2.4.1.52), encoded by 47715_._158_._peg_._1846 or 47715_._158_._peg_._1847 or 47715_._158_._peg_._1848 or 47715_._158_._peg_._244 or 47715_._158_._peg_._245 or 47715_._158_._peg_._3035 or 47715_._158_._peg_._3036.
- 24 ATP + 24 D-Alanine + Isoheptadecanoyllipoteichoic acid (n=24), linked, unsubstituted -> 24 PPi + 24 AMP + 48 H+ + Isoheptadecanoyllipoteichoic acid (n=24), linked, D-alanine substituted in the cytosol. isoheptadecanoyl-lipoteichoic acid synthesis (n=24), unlinked, D-alanine substituted, encoded by 47715_._158_._peg_._32.
- 24 UDP-N-acetylglucosamine + Isoheptadecanoyllipoteichoic acid (n=24), linked, unsubstituted -> 24 UDP + Isoheptadecanoyllipoteichoic acid (n=24), linked, N-acetyl-D-glucosamine in the cytosol. isoheptadecanoyl-lipoteichoic acid synthesis (n=24), linked, N-acetylglucosamine substituted (EC 2.7.8.-), no gene assigned.
- 45 CDPglycerol + N-Acetyl-beta-D-mannosaminyl-1,4-N-acetyl-D- glucosaminyldiphosphoundecaprenol -> 45 CMP + 45 H+ + Prenol-45n teichoic acid in the cytosol. CDP-glycerol:poly(glycerophosphate) glycerophosphotransferase (EC 2.7.8.12), no gene assigned.
- 45 UDP-glucose + Prenol-45n teichoic acid <-> 45 UDP + Prenol-45n teichoic acid-glucose substituted in the cytosol. Poly(glycerol-phosphate) alpha-glucosyltransferase (EC 2.4.1.52), encoded by 47715_._158_._peg_._1846 or 47715_._158_._peg_._1847 or 47715_._158_._peg_._1848 or 47715_._158_._peg_._244 or 47715_._158_._peg_._245 or 47715_._158_._peg_._3035 or 47715_._158_._peg_._3036.
- 45 ATP + 45 D-Alanine + Prenol-45n teichoic acid -> 45 PPi + 45 AMP + 90 H+ + Prenol-45n teichoic acid-alanine substituted in the cytosol. D-alanine-poly(phosphoribitol) ligase (EC 6.1.1.13), encoded by 47715_._158_._peg_._32 and 47715_._158_._peg_._34 and 47715_._158_._peg_._35.
- O2 + 2 2-Octaprenylphenol -> 2 2-Octaprenyl-6-hydroxyphenol in the cytosol. 2-octaprenylphenol hydroxylase, no gene assigned.
- O2 + 2-Octaprenyl-6-methoxyphenol -> H2O + 2-Octaprenyl-6-methoxy-1,4-benzoquinone in the cytosol. 2-octaprenyl-6-methoxyphenol hydroxylase, no gene assigned.
- H+ + Glycerophosphoethanolamine + ocdca -> H2O + 2-Acyl-sn-glycero-3-phosphoethanolamine (n-C18:0) in the cytosol. Lysophospholipase L2 (2-acylglycerophosphoethanolamine, n-C18:0) (EC 3.1.1.5), no gene assigned.
- H+ + ocdca + 2-Acyl-sn-glycero-3-phosphoethanolamine (n-C18:0) -> H2O + phosphatidylethanolamine dioctadecanoyl in the cytosol. Phospholipase A1 (phosphatidylethanolamine, n-C18:0) (periplasm) (EC 3.1.1.32), no gene assigned.
- S-Adenosyl-L-methionine + Tetrahydropteroyltri-L-glutamate -> S-Adenosyl-homocysteine + H+ + 5-Methyltetrahydropteroyltri-L-glutamate in the cytosol. Methyltransferase (EC 2.1.1.-), encoded by 47715_._158_._peg_._212.
- S-Adenosyl-homocysteine + H+ + Menaquinone 7 -> S-Adenosyl-L-methionine + 2dmmq7 in the cytosol. S-adenosylmethione:2-demthylmenaquinone methyltransferase (menaquinone 7), no gene assigned.
- NADH + CO2 + PPi + H+ + 2dmmq7 -> NAD + 1-4-Dihydroxy-2-naphthoate + all-trans-Heptaprenyl diphosphate in the cytosol. 1,4-dihydroxy-2-naphthoate octaprenyltransferase, no gene assigned.
- ATP + H2CO3 + Holo-[carboxylase] <-> ADP + Phosphate + H+ + Carboxybiotin-carboxyl-carrier protein in the cytosol. biotin-carboxyl-carrier-protein:carbon-dioxide ligase (ADP-forming) (EC 6.3.4.14), encoded by 47715_._158_._peg_._1096 and 47715_._158_._peg_._1098.
- Acetyl-CoA + Carboxybiotin-carboxyl-carrier protein -> Malonyl-CoA + Holo-[carboxylase] in the cytosol. Acetyl-CoA:carbon-dioxide ligase (ADP-forming) (EC 6.4.1.2), encoded by 47715_._158_._peg_._1099 and 47715_._158_._peg_._1100.
- ADPglucose + glycogen(n-1) <-> ADP + Glycogen in the cytosol. glycogen synthase (ADPGlc) (EC 2.4.1.21), encoded by 47715_._158_._peg_._1539.
- Phosphate + Glycogen <-> Glucose-1-phosphate + glycogen(n-1) in the cytosol. 1,4-alpha-glucan-branching enzyme, encoded by 47715_._158_._peg_._1540.